Saccharomyces cerevisiae S288c (NBISweden/workshop_omics_integration): Galactose metabolism
Organism: Saccharomyces cerevisiae S288C
13 reactions and 12 genes.

- D Gal alpha 1 6D Glucose + H2O -> D-Galactose + D-Glucose in the cytosol. Alpha D glucoside glucohydrase (EC 3.2.1.20, 3.2.1.22), encoded by IMA4.
- Epimelibiose + H2O <-> D-Galactose + D-Mannose in the cytosol. Epimelibiose galactohydrolase (EC 3.2.1.22), encoded by YBR184W.
- 1 alpha D Galactosyl myo inositol + H2O <-> D-Galactose + Myo-Inositol in the cytosol. 1 alpha D Galactosyl myo inositol galactohydrolase (EC 3.2.1.22), encoded by YBR184W.
- ATP + D-Galactose -> ADP + Alpha-D-Galactose 1-phosphate + H+ in the cytosol. Galactokinase (EC 2.7.1.6), encoded by GAL1.
- Alpha-D-Galactose 1-phosphate + H+ + UTP <-> Diphosphate + UDPgalactose in the cytosol. Galactose 1 phosphate uridylyltransferase (EC 2.7.7.10, 2.7.7.64), encoded by GAL7.
- UDPglucose <-> UDPgalactose in the cytosol. UDPglucose 4-epimerase (EC 5.1.3.2), encoded by GAL10.
- Alpha-D-Galactose 1-phosphate + UDPglucose <-> D-Glucose 1-phosphate + UDPgalactose in the cytosol. UDPglucose--hexose-1-phosphate uridylyltransferase (EC 2.7.7.12), encoded by GAL7.
- D-Glucose 1-phosphate + H+ + UTP <-> Diphosphate + UDPglucose in the cytosol. UTP-glucose-1-phosphate uridylyltransferase (irreversible) (EC 2.7.7.64, 2.7.7.9), encoded by UGP1 or YHL012W.
- Galactosylglycerol + H2O <-> D-Galactose + Glycerol in the cytosol. Galactosylglycerol galactohydrolase (EC 3.2.1.22), encoded by YBR184W.
- H2O + Melibiitol <-> D-Galactose + D-Sorbitol in the cytosol. Melibiitol galactohydrolase (EC 3.2.1.22), encoded by YBR184W.
- H2O + Melibiose -> D-Galactose + D-Glucose in the cytosol. A-galactosidase (melibiose) (EC 3.2.1.22), encoded by YBR184W.
- H2O + Maltose -> 2 D-Glucose in the cytosol. Alpha glucosidase (EC 3.2.1.20), encoded by IMA3 or IMA4 or MAL32 or MAL12 or IMA1 or IMA5.
- H2O + Raffinose -> D-Galactose + Sucrose in the cytosol. Raffinose galactohydrolase (EC 3.2.1, 3.2.1.22), encoded by YBR184W.

Genes: IMA4, YBR184W, GAL1, GAL7, UGP1, YHL012W, IMA3, MAL32, MAL12, IMA1, IMA5, GAL10